# Phosphatidylserine synthase 1 (gene PTDSS1, UniProt P48651, HMDBP02190, locus 8q22); also called PSS-1, PtdSer synthase 1, Serine-exchange enzyme I (part 1 of 14)

Organism: Homo sapiens
Type: enzyme
EC: 2.7.8.29
Location: Membrane; Multi-pass membrane protein
General function: Involved in phosphatidylserine biosynthetic process
Specific function: Catalyzes a base-exchange reaction in which the polar head group of phosphatidylethanolamine (PE) or phosphatidylcholine (PC) is replaced by L-serine. In membranes, PTDSS1 catalyzes mainly the conversion of phosphatidylcholine. Also converts, in vitro and to a lesser extent, phosphatidylethanolamine.
Domains: PSS (PF03034)

## Reactions
L-1-phosphatidylethanolamine + Serine = L-1-phosphatidylserine + Ethanolamine (experimental data)

## Pathways
Glycerophospholipid metabolism (map00564); Phosphatidylethanolamine Biosynthesis (SMP29731); Phosphatidylethanolamine Biosynthesis PE(11D3/11D3) (SMP30322); Phosphatidylethanolamine Biosynthesis PE(11D3/11D5) (SMP30323); Phosphatidylethanolamine Biosynthesis PE(11D3/11M3) (SMP30327); Phosphatidylethanolamine Biosynthesis PE(11D3/11M5) (SMP30328); Phosphatidylethanolamine Biosynthesis PE(11D3/13D5) (SMP30324); Phosphatidylethanolamine Biosynthesis PE(11D3/13M5) (SMP30329); Phosphatidylethanolamine Biosynthesis PE(11D3/9D3) (SMP30325); Phosphatidylethanolamine Biosynthesis PE(11D3/9D5) (SMP30326); Phosphatidylethanolamine Biosynthesis PE(11D3/9M5) (SMP30330); Phosphatidylethanolamine Biosynthesis PE(11D5/11D3) (SMP30331); Phosphatidylethanolamine Biosynthesis PE(11D5/11D5) (SMP30332); Phosphatidylethanolamine Biosynthesis PE(11D5/11M3) (SMP30336); Phosphatidylethanolamine Biosynthesis PE(11D5/11M5) (SMP30337); Phosphatidylethanolamine Biosynthesis PE(11D5/13D5) (SMP30333); Phosphatidylethanolamine Biosynthesis PE(11D5/13M5) (SMP30338); Phosphatidylethanolamine Biosynthesis PE(11D5/9D3) (SMP30334); Phosphatidylethanolamine Biosynthesis PE(11D5/9D5) (SMP30335); Phosphatidylethanolamine Biosynthesis PE(11D5/9M5) (SMP30339); Phosphatidylethanolamine Biosynthesis PE(11M3/11D3) (SMP30367); Phosphatidylethanolamine Biosynthesis PE(11M3/11D5) (SMP30368); Phosphatidylethanolamine Biosynthesis PE(11M3/11M3) (SMP30372); Phosphatidylethanolamine Biosynthesis PE(11M3/11M5) (SMP30373); Phosphatidylethanolamine Biosynthesis PE(11M3/13D5) (SMP30369); Phosphatidylethanolamine Biosynthesis PE(11M3/13M5) (SMP30374); Phosphatidylethanolamine Biosynthesis PE(11M3/9D3) (SMP30370); Phosphatidylethanolamine Biosynthesis PE(11M3/9D5) (SMP30371); Phosphatidylethanolamine Biosynthesis PE(11M3/9M5) (SMP30375); Phosphatidylethanolamine Biosynthesis PE(11M5/11D3) (SMP30376); Phosphatidylethanolamine Biosynthesis PE(11M5/11D5) (SMP30377); Phosphatidylethanolamine Biosynthesis PE(11M5/11M3) (SMP30381); Phosphatidylethanolamine Biosynthesis PE(11M5/11M5) (SMP30382); Phosphatidylethanolamine Biosynthesis PE(11M5/13D5) (SMP30378); Phosphatidylethanolamine Biosynthesis PE(11M5/13M5) (SMP30383); Phosphatidylethanolamine Biosynthesis PE(11M5/9D3) (SMP30379); Phosphatidylethanolamine Biosynthesis PE(11M5/9D5) (SMP30380); Phosphatidylethanolamine Biosynthesis PE(11M5/9M5) (SMP30384); Phosphatidylethanolamine Biosynthesis PE(13D5/11D3) (SMP30340); Phosphatidylethanolamine Biosynthesis PE(13D5/11D5) (SMP30341); Phosphatidylethanolamine Biosynthesis PE(13D5/11M3) (SMP30345); Phosphatidylethanolamine Biosynthesis PE(13D5/11M5) (SMP30346); Phosphatidylethanolamine Biosynthesis PE(13D5/13D5) (SMP30342); Phosphatidylethanolamine Biosynthesis PE(13D5/13M5) (SMP30347); Phosphatidylethanolamine Biosynthesis PE(13D5/9D3) (SMP30343); Phosphatidylethanolamine Biosynthesis PE(13D5/9D5) (SMP30344); Phosphatidylethanolamine Biosynthesis PE(13D5/9M5) (SMP30348); Phosphatidylethanolamine Biosynthesis PE(13M5/11D3) (SMP30385); Phosphatidylethanolamine Biosynthesis PE(13M5/11D5) (SMP30386); Phosphatidylethanolamine Biosynthesis PE(13M5/11M3) (SMP30390); Phosphatidylethanolamine Biosynthesis PE(13M5/11M5) (SMP30391); Phosphatidylethanolamine Biosynthesis PE(13M5/13D5) (SMP30387); Phosphatidylethanolamine Biosynthesis PE(13M5/13M5) (SMP30392); Phosphatidylethanolamine Biosynthesis PE(13M5/9D3) (SMP30388); Phosphatidylethanolamine Biosynthesis PE(13M5/9D5) (SMP30389); Phosphatidylethanolamine Biosynthesis PE(13M5/9M5) (SMP30393); Phosphatidylethanolamine Biosynthesis PE(14:0/14:0) (SMP15056); Phosphatidylethanolamine Biosynthesis PE(14:0/14:1(9Z)) (SMP15057); Phosphatidylethanolamine Biosynthesis PE(14:0/15:0) (SMP15058); Phosphatidylethanolamine Biosynthesis PE(14:0/16:0) (SMP15059); Phosphatidylethanolamine Biosynthesis PE(14:0/16:1(9Z)) (SMP15060); Phosphatidylethanolamine Biosynthesis PE(14:0/18:0) (SMP15061); Phosphatidylethanolamine Biosynthesis PE(14:0/18:1(11Z)) (SMP15062); Phosphatidylethanolamine Biosynthesis PE(14:0/18:1(9Z)) (SMP15063); Phosphatidylethanolamine Biosynthesis PE(14:0/18:2(9Z,12Z)) (SMP15064); Phosphatidylethanolamine Biosynthesis PE(14:0/18:3(6Z,9Z,12Z)) (SMP15065); Phosphatidylethanolamine Biosynthesis PE(14:0/18:3(9Z,12Z,15Z)) (SMP15066); Phosphatidylethanolamine Biosynthesis PE(14:0/18:4(6Z,9Z,12Z,15Z)) (SMP15067); Phosphatidylethanolamine Biosynthesis PE(14:0/20:0) (SMP15068); Phosphatidylethanolamine Biosynthesis PE(14:0/20:1(11Z)) (SMP15069); Phosphatidylethanolamine Biosynthesis PE(14:0/20:2(11Z,14Z)) (SMP15070); Phosphatidylethanolamine Biosynthesis PE(14:0/20:3(5Z,8Z,11Z)) (SMP15071); Phosphatidylethanolamine Biosynthesis PE(14:0/20:3(8Z,11Z,14Z)) (SMP15072); Phosphatidylethanolamine Biosynthesis PE(14:0/20:4(5Z,8Z,11Z,14Z)) (SMP15073); Phosphatidylethanolamine Biosynthesis PE(14:0/20:4(8Z,11Z,14Z,17Z)) (SMP15074); Phosphatidylethanolamine Biosynthesis PE(14:0/20:5(5Z,8Z,11Z,14Z,17Z)) (SMP15075); Phosphatidylethanolamine Biosynthesis PE(14:0/22:0) (SMP15076); Phosphatidylethanolamine Biosynthesis PE(14:0/22:1(13Z)) (SMP15077); Phosphatidylethanolamine Biosynthesis PE(14:0/22:2(13Z,16Z)) (SMP15078); Phosphatidylethanolamine Biosynthesis PE(14:0/22:4(7Z,10Z,13Z,16Z)) (SMP15079); Phosphatidylethanolamine Biosynthesis PE(14:0/22:5(4Z,7Z,10Z,13Z,16Z)) (SMP15080); Phosphatidylethanolamine Biosynthesis PE(14:0/22:5(7Z,10Z,13Z,16Z,19Z)) (SMP15081); Phosphatidylethanolamine Biosynthesis PE(14:0/22:6(4Z,7Z,10Z,13Z,16Z,19Z)) (SMP15082); Phosphatidylethanolamine Biosynthesis PE(14:0/24:0) (SMP15083); Phosphatidylethanolamine Biosynthesis PE(14:0/24:1(15Z)) (SMP15084); Phosphatidylethanolamine Biosynthesis PE(14:1(9Z)/14:0) (SMP15085); Phosphatidylethanolamine Biosynthesis PE(14:1(9Z)/14:1(9Z)) (SMP15086); Phosphatidylethanolamine Biosynthesis PE(14:1(9Z)/15:0) (SMP15087); Phosphatidylethanolamine Biosynthesis PE(14:1(9Z)/16:0) (SMP15088); Phosphatidylethanolamine Biosynthesis PE(14:1(9Z)/16:1(9Z)) (SMP15089); Phosphatidylethanolamine Biosynthesis PE(14:1(9Z)/18:0) (SMP15090); Phosphatidylethanolamine Biosynthesis PE(14:1(9Z)/18:1(11Z)) (SMP15091); Phosphatidylethanolamine Biosynthesis PE(14:1(9Z)/18:1(9Z)) (SMP15092); Phosphatidylethanolamine Biosynthesis PE(14:1(9Z)/18:2(9Z,12Z)) (SMP15093); Phosphatidylethanolamine Biosynthesis PE(14:1(9Z)/18:3(6Z,9Z,12Z)) (SMP15094); Phosphatidylethanolamine Biosynthesis PE(14:1(9Z)/18:3(9Z,12Z,15Z)) (SMP15095); Phosphatidylethanolamine Biosynthesis PE(14:1(9Z)/18:4(6Z,9Z,12Z,15Z)) (SMP15096); Phosphatidylethanolamine Biosynthesis PE(14:1(9Z)/20:0) (SMP15097); Phosphatidylethanolamine Biosynthesis PE(14:1(9Z)/20:1(11Z)) (SMP15098); Phosphatidylethanolamine Biosynthesis PE(14:1(9Z)/20:2(11Z,14Z)) (SMP15099); Phosphatidylethanolamine Biosynthesis PE(14:1(9Z)/20:3(5Z,8Z,11Z)) (SMP15100); Phosphatidylethanolamine Biosynthesis PE(14:1(9Z)/20:3(8Z,11Z,14Z)) (SMP15101); Phosphatidylethanolamine Biosynthesis PE(14:1(9Z)/20:4(5Z,8Z,11Z,14Z)) (SMP15102); Phosphatidylethanolamine Biosynthesis PE(14:1(9Z)/20:4(8Z,11Z,14Z,17Z)) (SMP15103); Phosphatidylethanolamine Biosynthesis PE(14:1(9Z)/20:5(5Z,8Z,11Z,14Z,17Z)) (SMP15104); Phosphatidylethanolamine Biosynthesis PE(14:1(9Z)/22:0) (SMP15105); Phosphatidylethanolamine Biosynthesis PE(14:1(9Z)/22:1(13Z)) (SMP15106); Phosphatidylethanolamine Biosynthesis PE(14:1(9Z)/22:2(13Z,16Z)) (SMP15107); Phosphatidylethanolamine Biosynthesis PE(14:1(9Z)/22:4(7Z,10Z,13Z,16Z)) (SMP15108); Phosphatidylethanolamine Biosynthesis PE(14:1(9Z)/22:5(4Z,7Z,10Z,13Z,16Z)) (SMP15109); Phosphatidylethanolamine Biosynthesis PE(14:1(9Z)/22:5(7Z,10Z,13Z,16Z,19Z)) (SMP15110); Phosphatidylethanolamine Biosynthesis PE(14:1(9Z)/22:6(4Z,7Z,10Z,13Z,16Z,19Z)) (SMP15111); Phosphatidylethanolamine Biosynthesis PE(14:1(9Z)/24:0) (SMP15112); Phosphatidylethanolamine Biosynthesis PE(14:1(9Z)/24:1(15Z)) (SMP15113); Phosphatidylethanolamine Biosynthesis PE(15:0/14:0) (SMP15114); Phosphatidylethanolamine Biosynthesis PE(15:0/14:1(9Z)) (SMP15115); Phosphatidylethanolamine Biosynthesis PE(15:0/15:0) (SMP15116); Phosphatidylethanolamine Biosynthesis PE(15:0/16:0) (SMP15117); Phosphatidylethanolamine Biosynthesis PE(15:0/16:1(9Z)) (SMP15118); Phosphatidylethanolamine Biosynthesis PE(15:0/18:0) (SMP15119); Phosphatidylethanolamine Biosynthesis PE(15:0/18:1(11Z)) (SMP15120); Phosphatidylethanolamine Biosynthesis PE(15:0/18:1(9Z)) (SMP15121); Phosphatidylethanolamine Biosynthesis PE(15:0/18:2(9Z,12Z)) (SMP15122); Phosphatidylethanolamine Biosynthesis PE(15:0/18:3(6Z,9Z,12Z)) (SMP15123); Phosphatidylethanolamine Biosynthesis PE(15:0/18:3(9Z,12Z,15Z)) (SMP15124); Phosphatidylethanolamine Biosynthesis PE(15:0/18:4(6Z,9Z,12Z,15Z)) (SMP15125); Phosphatidylethanolamine Biosynthesis PE(15:0/20:0) (SMP15126); Phosphatidylethanolamine Biosynthesis PE(15:0/20:1(11Z)) (SMP15127); Phosphatidylethanolamine Biosynthesis PE(15:0/20:2(11Z,14Z)) (SMP15128); Phosphatidylethanolamine Biosynthesis PE(15:0/20:3(5Z,8Z,11Z)) (SMP15129); Phosphatidylethanolamine Biosynthesis PE(15:0/20:3(8Z,11Z,14Z)) (SMP15130); Phosphatidylethanolamine Biosynthesis PE(15:0/20:4(5Z,8Z,11Z,14Z)) (SMP15131); Phosphatidylethanolamine Biosynthesis PE(15:0/20:4(8Z,11Z,14Z,17Z)) (SMP15132); Phosphatidylethanolamine Biosynthesis PE(15:0/20:5(5Z,8Z,11Z,14Z,17Z)) (SMP15133); Phosphatidylethanolamine Biosynthesis PE(15:0/22:0) (SMP15134); Phosphatidylethanolamine Biosynthesis PE(15:0/22:1(13Z)) (SMP15135); Phosphatidylethanolamine Biosynthesis PE(15:0/22:2(13Z,16Z)) (SMP15136); Phosphatidylethanolamine Biosynthesis PE(15:0/22:4(7Z,10Z,13Z,16Z)) (SMP15137); Phosphatidylethanolamine Biosynthesis PE(15:0/22:5(4Z,7Z,10Z,13Z,16Z)) (SMP15138); Phosphatidylethanolamine Biosynthesis PE(15:0/22:5(7Z,10Z,13Z,16Z,19Z)) (SMP15139); Phosphatidylethanolamine Biosynthesis PE(15:0/22:6(4Z,7Z,10Z,13Z,16Z,19Z)) (SMP15140); Phosphatidylethanolamine Biosynthesis PE(15:0/24:0) (SMP15141); Phosphatidylethanolamine Biosynthesis PE(15:0/24:1(15Z)) (SMP15142); Phosphatidylethanolamine Biosynthesis PE(16:0/14:0) (SMP15143); Phosphatidylethanolamine Biosynthesis PE(16:0/14:1(9Z)) (SMP15144); Phosphatidylethanolamine Biosynthesis PE(16:0/15:0) (SMP15145); Phosphatidylethanolamine Biosynthesis PE(16:0/16:0) (SMP15146); Phosphatidylethanolamine Biosynthesis PE(16:0/16:1(9Z)) (SMP15147); Phosphatidylethanolamine Biosynthesis PE(16:0/18:0) (SMP15148); Phosphatidylethanolamine Biosynthesis PE(16:0/18:1(11Z)) (SMP15149); Phosphatidylethanolamine Biosynthesis PE(16:0/18:1(9Z)) (SMP15150); Phosphatidylethanolamine Biosynthesis PE(16:0/18:2(9Z,12Z)) (SMP15151); Phosphatidylethanolamine Biosynthesis PE(16:0/18:3(6Z,9Z,12Z)) (SMP15152); Phosphatidylethanolamine Biosynthesis PE(16:0/18:3(9Z,12Z,15Z)) (SMP15153); Phosphatidylethanolamine Biosynthesis PE(16:0/18:4(6Z,9Z,12Z,15Z)) (SMP15154); Phosphatidylethanolamine Biosynthesis PE(16:0/20:0) (SMP15155); Phosphatidylethanolamine Biosynthesis PE(16:0/20:1(11Z)) (SMP15156); Phosphatidylethanolamine Biosynthesis PE(16:0/20:2(11Z,14Z)) (SMP15157); Phosphatidylethanolamine Biosynthesis PE(16:0/20:3(5Z,8Z,11Z)) (SMP15158); Phosphatidylethanolamine Biosynthesis PE(16:0/20:3(8Z,11Z,14Z)) (SMP15159); Phosphatidylethanolamine Biosynthesis PE(16:0/20:4(5Z,8Z,11Z,14Z)) (SMP15160); Phosphatidylethanolamine Biosynthesis PE(16:0/20:4(8Z,11Z,14Z,17Z)) (SMP15161); Phosphatidylethanolamine Biosynthesis PE(16:0/20:5(5Z,8Z,11Z,14Z,17Z)) (SMP15162); Phosphatidylethanolamine Biosynthesis PE(16:0/22:0) (SMP15163); Phosphatidylethanolamine Biosynthesis PE(16:0/22:1(13Z)) (SMP15164); Phosphatidylethanolamine Biosynthesis PE(16:0/22:2(13Z,16Z)) (SMP15165); Phosphatidylethanolamine Biosynthesis PE(16:0/22:4(7Z,10Z,13Z,16Z)) (SMP15166); Phosphatidylethanolamine Biosynthesis PE(16:0/22:5(4Z,7Z,10Z,13Z,16Z)) (SMP15167); Phosphatidylethanolamine Biosynthesis PE(16:0/22:5(7Z,10Z,13Z,16Z,19Z)) (SMP15168); Phosphatidylethanolamine Biosynthesis PE(16:0/22:6(4Z,7Z,10Z,13Z,16Z,19Z)) (SMP15169); Phosphatidylethanolamine Biosynthesis PE(16:0/24:0) (SMP15170); Phosphatidylethanolamine Biosynthesis PE(16:0/24:1(15Z)) (SMP15171); Phosphatidylethanolamine Biosynthesis PE(16:1(9Z)/14:0) (SMP15172); Phosphatidylethanolamine Biosynthesis PE(16:1(9Z)/14:1(9Z)) (SMP15173); Phosphatidylethanolamine Biosynthesis PE(16:1(9Z)/15:0) (SMP15174); Phosphatidylethanolamine Biosynthesis PE(16:1(9Z)/16:0) (SMP15175); Phosphatidylethanolamine Biosynthesis PE(16:1(9Z)/16:1(9Z)) (SMP15176); Phosphatidylethanolamine Biosynthesis PE(16:1(9Z)/18:0) (SMP30235); Phosphatidylethanolamine Biosynthesis PE(16:1(9Z)/18:1(11Z)) (SMP15177); Phosphatidylethanolamine Biosynthesis PE(16:1(9Z)/18:1(9Z)) (SMP15178); Phosphatidylethanolamine Biosynthesis PE(16:1(9Z)/18:2(9Z,12Z)) (SMP15179); Phosphatidylethanolamine Biosynthesis PE(16:1(9Z)/18:3(6Z,9Z,12Z)) (SMP15180); Phosphatidylethanolamine Biosynthesis PE(16:1(9Z)/18:3(9Z,12Z,15Z)) (SMP15181); Phosphatidylethanolamine Biosynthesis PE(16:1(9Z)/18:4(6Z,9Z,12Z,15Z)) (SMP15182); Phosphatidylethanolamine Biosynthesis PE(16:1(9Z)/20:0) (SMP15183); Phosphatidylethanolamine Biosynthesis PE(16:1(9Z)/20:1(11Z)) (SMP15184); Phosphatidylethanolamine Biosynthesis PE(16:1(9Z)/20:2(11Z,14Z)) (SMP15185); Phosphatidylethanolamine Biosynthesis PE(16:1(9Z)/20:3(5Z,8Z,11Z)) (SMP15186); Phosphatidylethanolamine Biosynthesis PE(16:1(9Z)/20:3(8Z,11Z,14Z)) (SMP15187); Phosphatidylethanolamine Biosynthesis PE(16:1(9Z)/20:4(5Z,8Z,11Z,14Z)) (SMP15188); Phosphatidylethanolamine Biosynthesis PE(16:1(9Z)/20:4(8Z,11Z,14Z,17Z)) (SMP15189); Phosphatidylethanolamine Biosynthesis PE(16:1(9Z)/20:5(5Z,8Z,11Z,14Z,17Z)) (SMP15190); Phosphatidylethanolamine Biosynthesis PE(16:1(9Z)/22:0) (SMP15191); Phosphatidylethanolamine Biosynthesis PE(16:1(9Z)/22:1(13Z)) (SMP15192); Phosphatidylethanolamine Biosynthesis PE(16:1(9Z)/22:2(13Z,16Z)) (SMP15193); Phosphatidylethanolamine Biosynthesis PE(16:1(9Z)/22:4(7Z,10Z,13Z,16Z)) (SMP15194); Phosphatidylethanolamine Biosynthesis PE(16:1(9Z)/22:5(4Z,7Z,10Z,13Z,16Z)) (SMP15195); Phosphatidylethanolamine Biosynthesis PE(16:1(9Z)/22:5(7Z,10Z,13Z,16Z,19Z)) (SMP15196); Phosphatidylethanolamine Biosynthesis PE(16:1(9Z)/22:6(4Z,7Z,10Z,13Z,16Z,19Z)) (SMP15197); Phosphatidylethanolamine Biosynthesis PE(16:1(9Z)/24:0) (SMP15198); Phosphatidylethanolamine Biosynthesis PE(16:1(9Z)/24:1(15Z)) (SMP15199); Phosphatidylethanolamine Biosynthesis PE(18:0/14:0) (SMP15200); Phosphatidylethanolamine Biosynthesis PE(18:0/14:1(9Z)) (SMP15201); Phosphatidylethanolamine Biosynthesis PE(18:0/15:0) (SMP15202); Phosphatidylethanolamine Biosynthesis PE(18:0/16:0) (SMP15203); Phosphatidylethanolamine Biosynthesis PE(18:0/16:1(9Z)) (SMP15204); Phosphatidylethanolamine Biosynthesis PE(18:0/18:0) (SMP15205); Phosphatidylethanolamine Biosynthesis PE(18:0/18:1(11Z)) (SMP15206); Phosphatidylethanolamine Biosynthesis PE(18:0/18:1(9Z)) (SMP15207); Phosphatidylethanolamine Biosynthesis PE(18:0/18:2(9Z,12Z)) (SMP15208); Phosphatidylethanolamine Biosynthesis PE(18:0/18:3(6Z,9Z,12Z)) (SMP15209); Phosphatidylethanolamine Biosynthesis PE(18:0/18:3(9Z,12Z,15Z)) (SMP15210); Phosphatidylethanolamine Biosynthesis PE(18:0/18:4(6Z,9Z,12Z,15Z)) (SMP15211); Phosphatidylethanolamine Biosynthesis PE(18:0/20:0) (SMP15212); Phosphatidylethanolamine Biosynthesis PE(18:0/20:1(11Z)) (SMP15213); Phosphatidylethanolamine Biosynthesis PE(18:0/20:2(11Z,14Z)) (SMP15214); Phosphatidylethanolamine Biosynthesis PE(18:0/20:3(5Z,8Z,11Z)) (SMP15215); Phosphatidylethanolamine Biosynthesis PE(18:0/20:3(8Z,11Z,14Z)) (SMP15216); Phosphatidylethanolamine Biosynthesis PE(18:0/20:4(5Z,8Z,11Z,14Z)) (SMP15217); Phosphatidylethanolamine Biosynthesis PE(18:0/20:4(8Z,11Z,14Z,17Z)) (SMP15218); Phosphatidylethanolamine Biosynthesis PE(18:0/20:5(5Z,8Z,11Z,14Z,17Z)) (SMP15219); Phosphatidylethanolamine Biosynthesis PE(18:0/22:0) (SMP15220); Phosphatidylethanolamine Biosynthesis PE(18:0/22:1(13Z)) (SMP15221); Phosphatidylethanolamine Biosynthesis PE(18:0/22:2(13Z,16Z)) (SMP15222); Phosphatidylethanolamine Biosynthesis PE(18:0/22:4(7Z,10Z,13Z,16Z)) (SMP15223); Phosphatidylethanolamine Biosynthesis PE(18:0/22:5(4Z,7Z,10Z,13Z,16Z)) (SMP15224); Phosphatidylethanolamine Biosynthesis PE(18:0/22:5(7Z,10Z,13Z,16Z,19Z)) (SMP15225); Phosphatidylethanolamine Biosynthesis PE(18:0/22:6(4Z,7Z,10Z,13Z,16Z,19Z)) (SMP15226); Phosphatidylethanolamine Biosynthesis PE(18:0/24:0) (SMP15227); Phosphatidylethanolamine Biosynthesis PE(18:0/24:1(15Z)) (SMP15228); Phosphatidylethanolamine Biosynthesis PE(18:1(11Z)/14:0) (SMP15229); Phosphatidylethanolamine Biosynthesis PE(18:1(11Z)/14:1(9Z)) (SMP15230); Phosphatidylethanolamine Biosynthesis PE(18:1(11Z)/15:0) (SMP15231); Phosphatidylethanolamine Biosynthesis PE(18:1(11Z)/16:0) (SMP15232); Phosphatidylethanolamine Biosynthesis PE(18:1(11Z)/16:1(9Z)) (SMP15233); Phosphatidylethanolamine Biosynthesis PE(18:1(11Z)/18:0) (SMP15234); Phosphatidylethanolamine Biosynthesis PE(18:1(11Z)/18:1(11Z)) (SMP15235); Phosphatidylethanolamine Biosynthesis PE(18:1(11Z)/18:1(9Z)) (SMP15236); Phosphatidylethanolamine Biosynthesis PE(18:1(11Z)/18:2(9Z,12Z)) (SMP15237); Phosphatidylethanolamine Biosynthesis PE(18:1(11Z)/18:3(6Z,9Z,12Z)) (SMP15238); Phosphatidylethanolamine Biosynthesis PE(18:1(11Z)/18:3(9Z,12Z,15Z)) (SMP15239); Phosphatidylethanolamine Biosynthesis PE(18:1(11Z)/18:4(6Z,9Z,12Z,15Z)) (SMP15240); Phosphatidylethanolamine Biosynthesis PE(18:1(11Z)/20:0) (SMP15241); Phosphatidylethanolamine Biosynthesis PE(18:1(11Z)/20:1(11Z)) (SMP15242); Phosphatidylethanolamine Biosynthesis PE(18:1(11Z)/20:2(11Z,14Z)) (SMP15243); Phosphatidylethanolamine Biosynthesis PE(18:1(11Z)/20:3(5Z,8Z,11Z)) (SMP15244); Phosphatidylethanolamine Biosynthesis PE(18:1(11Z)/20:3(8Z,11Z,14Z)) (SMP15245); Phosphatidylethanolamine Biosynthesis PE(18:1(11Z)/20:4(5Z,8Z,11Z,14Z)) (SMP15246); Phosphatidylethanolamine Biosynthesis PE(18:1(11Z)/20:4(8Z,11Z,14Z,17Z)) (SMP15247); Phosphatidylethanolamine Biosynthesis PE(18:1(11Z)/20:5(5Z,8Z,11Z,14Z,17Z)) (SMP15248); Phosphatidylethanolamine Biosynthesis PE(18:1(11Z)/22:0) (SMP15249); Phosphatidylethanolamine Biosynthesis PE(18:1(11Z)/22:1(13Z)) (SMP15250); Phosphatidylethanolamine Biosynthesis PE(18:1(11Z)/22:2(13Z,16Z)) (SMP15251); Phosphatidylethanolamine Biosynthesis PE(18:1(11Z)/22:4(7Z,10Z,13Z,16Z)) (SMP15252); Phosphatidylethanolamine Biosynthesis PE(18:1(11Z)/22:5(4Z,7Z,10Z,13Z,16Z)) (SMP15253); Phosphatidylethanolamine Biosynthesis PE(18:1(11Z)/22:5(7Z,10Z,13Z,16Z,19Z)) (SMP15254); Phosphatidylethanolamine Biosynthesis PE(18:1(11Z)/22:6(4Z,7Z,10Z,13Z,16Z,19Z)) (SMP15255); Phosphatidylethanolamine Biosynthesis PE(18:1(11Z)/24:0) (SMP15256); Phosphatidylethanolamine Biosynthesis PE(18:1(11Z)/24:1(15Z)) (SMP15257); Phosphatidylethanolamine Biosynthesis PE(18:1(9Z)/14:0) (SMP15258); Phosphatidylethanolamine Biosynthesis PE(18:1(9Z)/14:1(9Z)) (SMP15259); Phosphatidylethanolamine Biosynthesis PE(18:1(9Z)/15:0) (SMP15260); Phosphatidylethanolamine Biosynthesis PE(18:1(9Z)/16:0) (SMP15261); Phosphatidylethanolamine Biosynthesis PE(18:1(9Z)/16:1(9Z)) (SMP15262); Phosphatidylethanolamine Biosynthesis PE(18:1(9Z)/18:0) (SMP15263); Phosphatidylethanolamine Biosynthesis PE(18:1(9Z)/18:1(11Z)) (SMP15264); Phosphatidylethanolamine Biosynthesis PE(18:1(9Z)/18:1(9Z)) (SMP15265); Phosphatidylethanolamine Biosynthesis PE(18:1(9Z)/18:2(9Z,12Z)) (SMP15266); Phosphatidylethanolamine Biosynthesis PE(18:1(9Z)/18:3(6Z,9Z,12Z)) (SMP15267); Phosphatidylethanolamine Biosynthesis PE(18:1(9Z)/18:3(9Z,12Z,15Z)) (SMP15268); Phosphatidylethanolamine Biosynthesis PE(18:1(9Z)/18:4(6Z,9Z,12Z,15Z)) (SMP15269); Phosphatidylethanolamine Biosynthesis PE(18:1(9Z)/20:0) (SMP15270); Phosphatidylethanolamine Biosynthesis PE(18:1(9Z)/20:1(11Z)) (SMP15271); Phosphatidylethanolamine Biosynthesis PE(18:1(9Z)/20:2(11Z,14Z)) (SMP15272); Phosphatidylethanolamine Biosynthesis PE(18:1(9Z)/20:3(5Z,8Z,11Z)) (SMP15273); Phosphatidylethanolamine Biosynthesis PE(18:1(9Z)/20:3(8Z,11Z,14Z)) (SMP15274); Phosphatidylethanolamine Biosynthesis PE(18:1(9Z)/20:4(5Z,8Z,11Z,14Z)) (SMP15275); Phosphatidylethanolamine Biosynthesis PE(18:1(9Z)/20:4(8Z,11Z,14Z,17Z)) (SMP15276); Phosphatidylethanolamine Biosynthesis PE(18:1(9Z)/20:5(5Z,8Z,11Z,14Z,17Z)) (SMP15277); Phosphatidylethanolamine Biosynthesis PE(18:1(9Z)/22:0) (SMP15278); Phosphatidylethanolamine Biosynthesis PE(18:1(9Z)/22:1(13Z)) (SMP15279); Phosphatidylethanolamine Biosynthesis PE(18:1(9Z)/22:2(13Z,16Z)) (SMP15280); Phosphatidylethanolamine Biosynthesis PE(18:1(9Z)/22:4(7Z,10Z,13Z,16Z)) (SMP15281); Phosphatidylethanolamine Biosynthesis PE(18:1(9Z)/22:5(4Z,7Z,10Z,13Z,16Z)) (SMP15282); Phosphatidylethanolamine Biosynthesis PE(18:1(9Z)/22:5(7Z,10Z,13Z,16Z,19Z)) (SMP15283); Phosphatidylethanolamine Biosynthesis PE(18:1(9Z)/22:6(4Z,7Z,10Z,13Z,16Z,19Z)) (SMP15284); Phosphatidylethanolamine Biosynthesis PE(18:1(9Z)/24:0) (SMP15285); Phosphatidylethanolamine Biosynthesis PE(18:1(9Z)/24:1(15Z)) (SMP15286); Phosphatidylethanolamine Biosynthesis PE(18:2(9Z,12Z)/14:0) (SMP15287); Phosphatidylethanolamine Biosynthesis PE(18:2(9Z,12Z)/14:1(9Z)) (SMP15288); Phosphatidylethanolamine Biosynthesis PE(18:2(9Z,12Z)/15:0) (SMP15289); Phosphatidylethanolamine Biosynthesis PE(18:2(9Z,12Z)/16:0) (SMP15290); Phosphatidylethanolamine Biosynthesis PE(18:2(9Z,12Z)/16:1(9Z)) (SMP15291); Phosphatidylethanolamine Biosynthesis PE(18:2(9Z,12Z)/18:0) (SMP15292); Phosphatidylethanolamine Biosynthesis PE(18:2(9Z,12Z)/18:1(11Z)) (SMP15293); Phosphatidylethanolamine Biosynthesis PE(18:2(9Z,12Z)/18:1(9Z)) (SMP15294); Phosphatidylethanolamine Biosynthesis PE(18:2(9Z,12Z)/18:2(9Z,12Z)) (SMP15295); Phosphatidylethanolamine Biosynthesis PE(18:2(9Z,12Z)/18:3(6Z,9Z,12Z)) (SMP15296); Phosphatidylethanolamine Biosynthesis PE(18:2(9Z,12Z)/18:3(9Z,12Z,15Z)) (SMP15297); Phosphatidylethanolamine Biosynthesis PE(18:2(9Z,12Z)/18:4(6Z,9Z,12Z,15Z)) (SMP15298); Phosphatidylethanolamine Biosynthesis PE(18:2(9Z,12Z)/20:0) (SMP15299); Phosphatidylethanolamine Biosynthesis PE(18:2(9Z,12Z)/20:1(11Z)) (SMP15300); Phosphatidylethanolamine Biosynthesis PE(18:2(9Z,12Z)/20:2(11Z,14Z)) (SMP15301); Phosphatidylethanolamine Biosynthesis PE(18:2(9Z,12Z)/20:3(5Z,8Z,11Z)) (SMP15302); Phosphatidylethanolamine Biosynthesis PE(18:2(9Z,12Z)/20:3(8Z,11Z,14Z)) (SMP15303); Phosphatidylethanolamine Biosynthesis PE(18:2(9Z,12Z)/20:4(5Z,8Z,11Z,14Z)) (SMP15304); Phosphatidylethanolamine Biosynthesis PE(18:2(9Z,12Z)/20:4(8Z,11Z,14Z,17Z)) (SMP15305); Phosphatidylethanolamine Biosynthesis PE(18:2(9Z,12Z)/20:5(5Z,8Z,11Z,14Z,17Z)) (SMP15306); Phosphatidylethanolamine Biosynthesis PE(18:2(9Z,12Z)/22:0) (SMP15307); Phosphatidylethanolamine Biosynthesis PE(18:2(9Z,12Z)/22:1(13Z)) (SMP15308); Phosphatidylethanolamine Biosynthesis PE(18:2(9Z,12Z)/22:2(13Z,16Z)) (SMP15309); Phosphatidylethanolamine Biosynthesis PE(18:2(9Z,12Z)/22:4(7Z,10Z,13Z,16Z)) (SMP15310); Phosphatidylethanolamine Biosynthesis PE(18:2(9Z,12Z)/22:5(4Z,7Z,10Z,13Z,16Z)) (SMP15311); Phosphatidylethanolamine Biosynthesis PE(18:2(9Z,12Z)/22:5(7Z,10Z,13Z,16Z,19Z)) (SMP15312); Phosphatidylethanolamine Biosynthesis PE(18:2(9Z,12Z)/22:6(4Z,7Z,10Z,13Z,16Z,19Z)) (SMP15313); Phosphatidylethanolamine Biosynthesis PE(18:2(9Z,12Z)/24:0) (SMP15314); Phosphatidylethanolamine Biosynthesis PE(18:2(9Z,12Z)/24:1(15Z)) (SMP15315); Phosphatidylethanolamine Biosynthesis PE(18:3(6Z,9Z,12Z)/14:0) (SMP15316); Phosphatidylethanolamine Biosynthesis PE(18:3(6Z,9Z,12Z)/14:1(9Z)) (SMP15317); Phosphatidylethanolamine Biosynthesis PE(18:3(6Z,9Z,12Z)/15:0) (SMP15318)